One subsystem of KBase model GCF_000015725.1, a genome-scale metabolic model of Methylibium petroleiphilum PM1: 5 reactions and 6 genes.
The model file names no subsystems; reactions are grouped by the subsystem or pathway that their identifiers have in BiGG, VMH, KEGG or MetaCyc, so a group may be only a fragment of its pathway.

1. 2-Methyl-3-oxopropanoate:NAD+ oxidoreductase (CoA-propanoylating), EC 1.2.1.27
   NAD + CoA + 3-Oxo-2-methylpropanoate <=> NADH + CO2 + Propionyl-CoA  (cytosol)
   Genes: MPE_RS17810

2. Propanoate:CoA ligase (ADP-forming), EC 6.2.1.13
   ATP + CoA + Propionate <=> ADP + Phosphate + Propionyl-CoA  (cytosol)
   Genes: MPE_RS01970 and MPE_RS12675 and MPE_RS06980 and MPE_RS01740

3. ATP:propanoate adenylyltransferase, EC 6.2.1.1, 6.2.1.17
   PPi + Propionyladenylate => ATP + Propionate  (cytosol)
   Genes: MPE_RS06980 and MPE_RS01740

4. Propionyladenylate:CoA propionyltransferase, EC 6.2.1.1, 6.2.1.17
   CoA + Propionyladenylate => AMP + H+ + Propionyl-CoA  (cytosol)
   Genes: MPE_RS06980 and MPE_RS01740

5. (2S,3R)-3-Hydroxybutane-1,2,3-tricarboxylate hydro-lyase, EC 4.2.1.99
   Methylisocitrate <=> H2O + cis-2-Methylaconitate  (cytosol)
   Genes: MPE_RS06870

Genes: MPE_RS17810, MPE_RS06980, MPE_RS01740, MPE_RS01970, MPE_RS12675, MPE_RS06870

Subsystem: Propanoate metabolism